recon3d_qflux_pre190612 (kemplab/FBA-pipeline): Drug metabolism (part 1 of 7)
Organism: Homo sapiens
573 reactions and 55 genes.

- 1'-OH-midazolam-glucuronide [extracellular space] <=> 1'-OH-midazolam-glucuronide [cytosol]. uptake of 1-OH-midazolam-glucuronide into hepatocytes, no gene assigned. No transport protein identified, however midazolam has high lipophilicity to diffuse accross biological membranes.
- 1'-OH-midazolam-glucuronide [endoplasmic reticulum] <=> 1'-OH-midazolam-glucuronide [cytosol]. 1HMDGLUCitr, no gene assigned.
- 2 H2O + 2 NAD+ + 2 CoA + 2 FAD + 3'-S-hydroxy-pravastatin-CoA => Oxygen + 2 H+ + 2 NADH + 2 Acetyl Coenzyme A + 2 FADH2 + 3'-S-hydroxy-pravastatin-tetranor-CoA in the mitochondrion. beta oxidation of 3-S-hydroxy-pravastatin-CoA to tatranor-CoA derivative in hepatocytes, mitochondria (EC 1.3.99.-, 4.2.1.17, 1.1.1.211, 2.3.1.16), encoded by (HADHA) or (HADHB) or (ACADVL). 3 cycles of beta oxidation pravastatin metabolite in peroxisomes. Since, exact enzyme not identified, both peroxisomal & mitochondrial reactions has been included. Oxygen added to product side for element balancing.
- 3'-S-hydroxy-pravastatin-tetranor-CoA [mitochondrion] <=> 3'-S-hydroxy-pravastatin-tetranor-CoA [cytosol]. 3HPVSTETCOAitm, no gene assigned.
- 3'-S-hydroxy-pravastatin-tetranor-CoA [peroxisome] <=> 3'-S-hydroxy-pravastatin-tetranor-CoA [cytosol]. 3HPVSTETCOAitx, no gene assigned.
- H2O + 3'-S-hydroxy-pravastatin-tetranor-CoA => H+ + CoA + 3'-S-hydroxy-pravastatin-tetranor in the cytosol. 3HPVSTEThc, no gene assigned.
- H2O [cytosol] + ATP [cytosol] + 3'-S-hydroxy-pravastatin-tetranor [cytosol] => H+ [cytosol] + ADP [cytosol] + Orthophosphate [cytosol] + 3'-S-hydroxy-pravastatin-tetranor [extracellular space]. efflux of 3-S-hydroxy-pravastatin-tetranor into bile, encoded by (ABCC2) or (ABCB11) or (ABCG2). in contrast to the transporters for exit into hepatic vein not being identified, biliary transporters has been characterized. MRP2, BCRP & BSEP are involved in pravastatin & its metabolites transport into bile.
- 3'-S-hydroxy-pravastatin-tetranor [cytosol] <=> 3'-S-hydroxy-pravastatin-tetranor [extracellular space]. exit of 3-S-hydroxy-pravastatin-tetranor into hepatic vein, no gene assigned. 12 different pravastatin metabolites has been detected in urine in case of humans, after oral administration of pravastatin. However, for this statin, both urine ; biliary excretion exists. Additionally, pravastatin undergoes extensive enterohepatic circulation, when exit is through biliary route.
- H2O [cytosol] + ATP [cytosol] + 3-hydroxy-acetaminophen [cytosol] => H+ [cytosol] + ADP [cytosol] + Orthophosphate [cytosol] + 3-hydroxy-acetaminophen [extracellular space]. efflux of 3-OH-acetaminophen into hepatic vein, no gene assigned. The urinary metabolites after a therapeutic dose of paracetamol were identified as free paracetamol, paracetamol sulphate, 3-hydroxy-paracetamol-3-sulphate, 3-methoxy-paracetamol sulphate, paracetamol glucuronide, 3-methoxy-paracetamol glucuronide, paracetamol 3-cysteine conjugate ; paracetamol 3-mercapturate.
- Oxygen + H+ + NADPH + 3-alpha-iso-pravastatin => H2O + NADP+ + 5,6-epoxy-3-alpha-iso-pravastatin in the endoplasmic reticulum. oxidation of 3-alpha-iso-pravastatin to 5,6-epoxy-3-alpha-iso-pravastatin in hepatocytes (EC 1.14.13.-), encoded by CYP3A4. CYP3A4 is involved in formation of hydroxy metabolites. Pravastatin yielded 12 different metabolites in urine, when administered orally.
- 5,6-epoxy-3-alpha-iso-pravastatin [endoplasmic reticulum] <=> 5,6-epoxy-3-alpha-iso-pravastatin [cytosol]. 56EPPVSitr, no gene assigned.
- H2O [cytosol] + ATP [cytosol] + 5,6-epoxy-3-alpha-iso-pravastatin [cytosol] => H+ [cytosol] + ADP [cytosol] + Orthophosphate [cytosol] + 5,6-epoxy-3-alpha-iso-pravastatin [extracellular space]. efflux of 5,6-epoxy-3-alpha-iso-pravastatin into bile, encoded by (ABCC2) or (ABCB11) or (ABCG2). in contrast to the transporters for exit into hepatic vein not being identified, biliary transporters has been characterized. MRP2, BCRP & BSEP are involved in pravastatin & its metabolites transport into bile.
- 5,6-epoxy-3-alpha-iso-pravastatin [cytosol] <=> 5,6-epoxy-3-alpha-iso-pravastatin [extracellular space]. exit of 5,6-epoxy-3-alpha-iso-pravastatin into hepatic vein, no gene assigned. 12 different pravastatin metabolites has been detected in urine in case of humans, after oral administration of pravastatin. However, for this statin, both urine ; biliary excretion exists. Additionally, pravastatin undergoes extensive enterohepatic circulation, when exit is through biliary route.
- 5-hydroxy-fluvastatin-glucuronide [cytosol] <=> 5-hydroxy-fluvastatin-glucuronide [extracellular space]. exit of 5-hydroxy-fluvastatin-glucuronide into hepatic vein for excretion in urine, no gene assigned. Minor amounts of the conjugates of 5- ; 6-hydroxy-fluvastatin as well as the 4,5pentanoic acid derivative, the threo-isomer ; the trans-lactone of fluvastatin were detected in plasma.
- H2O + 6'-beta-carboxy-simvastatin-lactone form => H+ + 6'-beta-carboxy-simvastatin-acid form in the cytosol. conversion of 6-beta-carboxy simvastatin lactone to acid form (EC 3.1.1.2), encoded by PON3. 6-beta-carboxy simvastatin acid has 40% inhibitory action as simvastatin acid for HMG-CoA reductase. Also found in biliary excretion.
- H2O [cytosol] + ATP [cytosol] + 6'-beta-carboxy-simvastatin-acid form [cytosol] => H+ [cytosol] + ADP [cytosol] + Orthophosphate [cytosol] + 6'-beta-carboxy-simvastatin-acid form [extracellular space]. efflux of 6-beta-carboxy-simvastatin-acid form into bile, no gene assigned. PMID 15497697. Canalicular excretion of biliary constituents is the rate-limiting step of bile formation since biliary constituents are excreted against high concentration gradients into bile. ABC transporters on the canalicular membrane (facing bile) export drugs into the bile. Overlapping substrate specificities between the uptake transporters (OATP family) ; efflux transporters (MRP family) make the vectorial transport of organic anions highly efficient. Similar transport systems also are present in the intestine, renal tubules, ; endothelial cells of the brain capillaries. Further, ABCB1 has been shown t
- 6'-beta-hydroxy-lovastatin lactone form [extracellular space] <=> 6'-beta-hydroxy-lovastatin lactone form [cytosol]. uptake of 6-beta-hydroxy-lovastatin by hepatocytes, no gene assigned. all statins currently in market are well absorbed from the intestine. Simvastatin ; lovastatin are lipophylic, cross cell membrane by passive diffusion. Additionally, OATP1A2 transport has been inhibited by lovastatin. Specific hepatic transporter for lovastatin & its metabolite uptake has not been identified.
- H2O + 6'-beta-hydroxy-lovastatin lactone form => H+ + 6'-beta-hydroxy-lovastatin-acid form in the cytosol. conversion of lactone form of 6-beta-hydroxy-lovastatin to acid form (EC 3.1.1.2), encoded by PON3. The principal route of cytochrome P-450 metabolism in rodents, dog, ; human was hydroxylation at the 6-position. The resulting bioactive 6-hydroxy metabolite, an allylic tertiary carbinol, has been shown to be extremely unstable, undergoing a rapid acid-catalyzed rearrangement to its more stable but inactive 3-hydroxy-iso-i45-isomer.
- 6'-beta-hydroxy-lovastatin-acid form => 3'-hydroxy-iso-delta-4',5'-hydroxy acid form of lovastatin in the cytosol. acid catalyzed rearrangement of 6-beta-hydroxy-lovastatin-acid form, no gene assigned. The principal route of cytochrome P-450 metabolism in rodents, dog, ; human was hydroxylation at the 6-position. The resulting bioactive 6-hydroxy metabolite, an allylic tertiary carbinol, has been shown to be extremely unstable, undergoing a rapid acid-catalyzed rearrangement to its more stable but inactive 3-hydroxy-iso-i45-isomer.
- H2O [cytosol] + ATP [cytosol] + 3'-hydroxy-iso-delta-4',5'-hydroxy acid form of lovastatin [cytosol] => H+ [cytosol] + ADP [cytosol] + Orthophosphate [cytosol] + 3'-hydroxy-iso-delta-4',5'-hydroxy acid form of lovastatin [extracellular space]. release of 3-hydroxy-iso-delta-4,5-hydroxy acid form of lovastatin into bile, encoded by ABCB1. for biliary excretion
- 6'-beta-hydroxy-lovastatin-acid form [endoplasmic reticulum] <=> 6'-beta-hydroxy-lovastatin-acid form [cytosol]. 6HLVSTACIDitr, no gene assigned.
- 6'-beta-hydroxy-lovastatin lactone form [endoplasmic reticulum] <=> 6'-beta-hydroxy-lovastatin lactone form [cytosol]. 6HLVSTitr, no gene assigned.
- H2O + 6'-beta-hydroxy-methyl-simvastatin-lactone form => H+ + 6'-beta-hydroxy-methyl-simvastatin-acid form in the cytosol. conversion of 6-beta-hydroxy-methyl simvastatin lactone to acid form (EC 3.1.1.2), encoded by PON3. 6-beta-hydroxy-methyl simvastatin acid has 90% inhibitory capacity as simvastatin acid form for HMG-CoA reductase. Also found in biliary excretion.
- H2O [cytosol] + ATP [cytosol] + 6'-beta-hydroxy-methyl-simvastatin-acid form [cytosol] => H+ [cytosol] + ADP [cytosol] + Orthophosphate [cytosol] + 6'-beta-hydroxy-methyl-simvastatin-acid form [extracellular space]. efflux of 6-beta-hydroxy-methyl-simvastatin-acid into bile, no gene assigned. PMID 15497697. Canalicular excretion of biliary constituents is the rate-limiting step of bile formation since biliary constituents are excreted against high concentration gradients into bile. ABC transporters on the canalicular membrane (facing bile) export drugs into the bile. Overlapping substrate specificities between the uptake transporters (OATP family) ; efflux transporters (MRP family) make the vectorial transport of organic anions highly efficient. Similar transport systems also are present in the intestine, renal tubules, ; endothelial cells of the brain capillaries. Further, ABCB1 has been shown t
- 6'-exomethylene-lovastatin lactone form [extracellular space] <=> 6'-exomethylene-lovastatin lactone form [cytosol]. uptake of 6-exomethylene-lovastatin by hepatocytes, no gene assigned. all statins currently in market are well absorbed from the intestine. Simvastatin ; lovastatin are lipophylic, cross cell membrane by passive diffusion. Additionally, OATP1A2 transport has been inhibited by lovastatin. Specific hepatic transporter for lovastatin & its metabolite uptake has not been identified.
- H2O + 6'-exomethylene-lovastatin lactone form => H+ + 6'-exomethylene-lovastatin-acid form in the cytosol. conversion of lactone form of 6-exomethylene-lovastatin to acid form (EC 3.1.1.2), encoded by PON3. PMID 1929403. lovastatin is a pro-drug ; is converted from its lactone form to its active open acid form by esterases. Bulky drug substrates such as lovastatin, spironolactone, ; canrenone were hydrolyzed only by PON3. This active form of lovastatin, i.e., hydroxy acid is the potent inhibitor of HMG-CoA reductase (E.C. 1.1.1.34), there by, inhibiting cholesterol biosynthesis (PMID: 1929403).
- H2O [cytosol] + ATP [cytosol] + 6'-exomethylene-lovastatin-acid form [cytosol] => H+ [cytosol] + ADP [cytosol] + Orthophosphate [cytosol] + 6'-exomethylene-lovastatin-acid form [extracellular space]. release of 6-exomethylene-lovastatin-acid form into bile, encoded by ABCB1. for biliary excretion
- 6'-exomethylene-lovastatin-acid form [endoplasmic reticulum] <=> 6'-exomethylene-lovastatin-acid form [cytosol]. 6MELVACIDitr, no gene assigned.
- 6'-exomethylene-lovastatin lactone form [endoplasmic reticulum] <=> 6'-exomethylene-lovastatin lactone form [cytosol]. 6MELVSTitr, no gene assigned.
- 6-hydroxy-fluvastatin-glucuronide [cytosol] <=> 6-hydroxy-fluvastatin-glucuronide [extracellular space]. exit of 6-hydroxy-fluvastatin-glucuronide into hepatic vein for excretion in urine, no gene assigned. Minor amounts of the conjugates of 5- ; 6-hydroxy-fluvastatin as well as the 4,5pentanoic acid derivative, the threo-isomer ; the trans-lactone of fluvastatin were detected in plasma.
- H2O [cytosol] + ATP [cytosol] + 6-hydroxy-fluvastatin [cytosol] => H+ [cytosol] + ADP [cytosol] + Orthophosphate [cytosol] + 6-hydroxy-fluvastatin [extracellular space]. efflux of 6-hydroxy-fluvastatin into bile for excretion into faeces, no gene assigned. exact ABC transporter not known, but active transport is involved. Biliary transport system involves ATP dependant transporters. Fluvastatin ; its major metabolites are eliminated  primarily via the bile ; recovered in the faeces, with 92  10% of a 10mg oral radiolabelled fluvastatin dose being excreted in the faeces ; 4.9  1.6% in the urine. The predominant metabolites detected in the faeces after single ; multiple oral doses were 5-hydroxy-fluvastatin, 6-hydroxy-fluvastatin ; des-isopropyl-fluvastatin.
- Oxygen + H+ + NADPH + 3-alpha-iso-pravastatin => H2O + NADP+ + 7-hydroxy-3-alpha-iso-pravastatin in the endoplasmic reticulum. oxidation of 3-alpha-iso-pravastatin to 7-hydroxy-3-alpha-iso-pravastatin in hepatocytes (EC 1.14.13.-), encoded by CYP3A4. CYP3A4 is involved in formation of hydroxy metabolites. Pravastatin yielded 12 different metabolites in urine, when administered orally.
- 7-hydroxy-3-alpha-iso-pravastatin [endoplasmic reticulum] <=> 7-hydroxy-3-alpha-iso-pravastatin [cytosol]. 7HPVSitr, no gene assigned.
- H2O [cytosol] + ATP [cytosol] + 7-hydroxy-3-alpha-iso-pravastatin [cytosol] => H+ [cytosol] + ADP [cytosol] + Orthophosphate [cytosol] + 7-hydroxy-3-alpha-iso-pravastatin [extracellular space]. efflux of 7-hydroxy-3-alpha-iso-pravastatin into bile, encoded by (ABCC2) or (ABCB11) or (ABCG2). in contrast to the transporters for exit into hepatic vein not being identified, biliary transporters has been characterized. MRP2, BCRP & BSEP are involved in pravastatin & its metabolites transport into bile.
- 7-hydroxy-3-alpha-iso-pravastatin [cytosol] <=> 7-hydroxy-3-alpha-iso-pravastatin [extracellular space]. exit of 7-hydroxy-3-alpha-iso-pravastatin into hepatic vein, no gene assigned. 12 different pravastatin metabolites has been detected in urine in case of humans, after oral administration of pravastatin. However, for this statin, both urine ; biliary excretion exists. Additionally, pravastatin undergoes extensive enterohepatic circulation, when exit is through biliary route.
- H+ [extracellular space] + allopurinol [extracellular space] => H+ [cytosol] + allopurinol [cytosol]. uptake of allopurinol by the enterocytes, encoded by SLC28A3. concentrative nuceloside transporters transport nucleosides ; their derivatives like allopurinol ; 5-flurouracil, ; are located at the apical surface of the enterocytes
- H2O + Oxygen + allopurinol => Hydrogen Peroxide + oxypurinol in the cytosol. oxidation of allopurinol to oxypurinol in hepatocytes (EC 1.17.3.2, 1.2.3.1), encoded by (AOX1) or (XDH). catalyzed by xanthine oxidase or aldehyde oxidoreductase. Approximately 90mg of oxypurinol formed from 100mg of allopurinol.
- oxypurinol + udp-ribose => H+ + Uridine Diphosphate + oxypurinol-1-riboside in the cytosol. conjugation of oxypurinol to oxypurinol-1-riboside, no gene assigned. conjugation with ribose, via participation of udp-ribose, occurs non-enzymatically. One proton added to product side for element & charge balance.
- oxypurinol-1-riboside [cytosol] <=> oxypurinol-1-riboside [extracellular space]. release of oxypurinol-1-riboside into hepatic vein, no gene assigned. no gene identified for this transport. However, the ribosides of allopurinol ; oxypurinol, are excreted in urine ;, like oxypurinol, they should accumulate in patients with renal failure. There are, however, no data on the CLR values of the ribosides.
- oxypurinol + udp-ribose => H+ + Uridine Diphosphate + oxypurinol-7-riboside in the cytosol. conjugation of oxypurinol to oxypurinol-7-riboside, no gene assigned. conjugation with ribose, via participation of udp-ribose, occurs non-enzymatically. One proton added to product side for element & charge balance.
- oxypurinol-7-riboside [cytosol] <=> oxypurinol-7-riboside [extracellular space]. release of oxypurinol-7-riboside into hepatic vein, no gene assigned. no gene identified for this transport. However, the ribosides of allopurinol ; oxypurinol, are excreted in urine ;, like oxypurinol, they should accumulate in patients with renal failure. There are, however, no data on the CLR values of the ribosides.
- oxypurinol [extracellular space] <=> oxypurinol [cytosol]. uptake of oxypurinol by hepatocytes, encoded by SLC22A7. OAT2 transporter mediated uptake of drugs at the sinusoidal membrane. Operates in an antiport system, however, counter ion species remains unknown.
- H+ [cytosol] + oxypurinol [cytosol] <=> H+ [extracellular space] + oxypurinol [extracellular space]. release of oxypurinol into portal blood, no gene assigned. release into the portal blood, same as allopurinol
- allopurinol [extracellular space] <=> allopurinol [cytosol]. uptake of allopurinol by the hepatocytes, encoded by SLC22A7. OAT2 transporter mediated uptake of drugs at the sinusoidal membrane. Operates in an antiport system, however, counter ion species remains unknown.
- Sodium [extracellular space] + allopurinol [extracellular space] => Sodium [cytosol] + allopurinol [cytosol]. uptake of allopurinol by the enterocytes, encoded by (SLC28A3) or (SLC28A2) or (SLC28A1). concentrative nuceloside transporters transport nucleosides ; their derivatives like allopurinol ; 5-flurouracil, ; are located at the apical surface of the enterocytes
- AM1Ac (cyclosporine) [cytosol] <=> AM1Ac (cyclosporine) [extracellular space]. efflux of AM1Ac-cyclosporine into hepatic vein, no gene assigned. PMID 9626758. No transport protein has been identified. Hepatic ABCB1 transporter is inhibited by cyclosporine. In rat studies,  Cyclosporine A entered hepatocytes by passive diffusion ; was secreted by p-glycoprotein (PMID: 9626758).
- H2O [cytosol] + ATP [cytosol] + AM1c-glucuronide (cyclosporine) [cytosol] => H+ [cytosol] + ADP [cytosol] + Orthophosphate [cytosol] + AM1c-glucuronide (cyclosporine) [extracellular space]. efflux of AM1c-glucuronide into bile, no gene assigned. PMID 9626758. No transport protein has been identified. Hepatic ABCB1 transporter is inhibited by cyclosporine. In rat studies,  Cyclosporine A entered hepatocytes by passive diffusion ; was secreted by p-glycoprotein (PMID: 9626758).
- S-carboxy ibuprofen glucuronide [cytosol] <=> S-carboxy ibuprofen glucuronide [extracellular space]. release of S-carboxy ibuprofen glucuronide into hepatic vein, no gene assigned. In 3 patients with rheumatoid arthritis receiving ibuprofen 600mg  daily for 5 weeks, 44% of the dose was excreted in urine within 24 hours; 8% was excreted as hydroxy buprofen ; 28% as carboxy ibuprofen. In 3 males given an oral dose of ibuprofen 200mg, 25% of the dose was excreted as hydroxy ibuprofen (free ; conjugated), 34% as carboxy ibuprofen (free ; conjugated) ; no unchanged ibuprofen could be detected.
- deoxy-fluvastatin-dinor [cytosol] <=> deoxy-fluvastatin-dinor [extracellular space]. exit of deoxy-fluvastatin-dinor into hepatic vein for excretion in urine, no gene assigned. Minor amounts of the conjugates of 5- ; 6-hydroxy-fluvastatin as well as the 4,5pentanoic acid derivative, the threo-isomer ; the trans-lactone of fluvastatin were detected in plasma.
- H2O [cytosol] + ATP [cytosol] + N-desisopropyl-fluvastatin [cytosol] => H+ [cytosol] + ADP [cytosol] + Orthophosphate [cytosol] + N-desisopropyl-fluvastatin [extracellular space]. efflux of N-desisopropyl-fluvastatin into bile for excretion into faeces, no gene assigned. exact ABC transporter not known, but active transport is involved. Biliary transport system involves ATP dependant transporters. Fluvastatin ; its major metabolites are eliminated  primarily via the bile ; recovered in the faeces, with 92  10% of a 10mg oral radiolabelled fluvastatin dose being excreted in the faeces ; 4.9  1.6% in the urine. The predominant metabolites detected in the faeces after single ; multiple oral doses were 5-hydroxy-fluvastatin, 6-hydroxy-fluvastatin ; des-isopropyl-fluvastatin.
- H2O [cytosol] + ATP [cytosol] + 31-O-Desmethyl,19-Hydroxy,37, 39-Epoxy-tacrolimus [cytosol] => H+ [cytosol] + ADP [cytosol] + Orthophosphate [cytosol] + 31-O-Desmethyl,19-Hydroxy,37, 39-Epoxy-tacrolimus [extracellular space]. efflux of 31-O-Desmethyl,19-Hydroxy,37, 39-Epoxy-tacrolimus into bile, no gene assigned. During an 11-day period, 78 to 95% of the oral dose was excreted predominantly in the feces (urinary excretion accounted for less than 3% of total radioactivity). In both urine ; feces, only trace amounts of unchanged drug were detected (0.3 ; 0.5%, respectively) indicating extensive metabolism. These data indicate that bile is the principal route of elimination. Renal clearance accounts for less than 1% of the total body clearance, suggesting that renal impairment is unlikely to affect the disposition of tacrolimus. The metabolites found in blood were demethyl-tacrolimus ; demethyl-hydroxy-ta
- 31-O-Desmethyl,19-Hydroxy,37, 39-Epoxy-tacrolimus [cytosol] => 31-O-Desmethyl,19-Hydroxy,37, 39-Epoxy-tacrolimus [extracellular space]. exit of 31-O-Desmethyl,19-Hydroxy,37, 39-Epoxy-tacrolimus into hepatic vein, no gene assigned. During an 11-day period, 78 to 95% of the oral dose was excreted predominantly in the feces (urinary excretion accounted for less than 3% of total radioactivity). In both urine ; feces, only trace amounts of unchanged drug were detected (0.3 ; 0.5%, respectively) indicating extensive metabolism. These data indicate that bile is the principal route of elimination. Renal clearance accounts for less than 1% of the total body clearance, suggesting that renal impairment is unlikely to affect the disposition of tacrolimus. The metabolites found in blood were demethyl-tacrolimus ; demethyl-hydroxy-ta
- des-isopropyl-dihydro-fluvastatin-tetranor-glucuronide [cytosol] <=> des-isopropyl-dihydro-fluvastatin-tetranor-glucuronide [extracellular space]. exit of des-isopropyl-dihydro-fluvastatin-tetranor-glucuronide into hepatic vein for excretion in urine, no gene assigned. Minor amounts of the conjugates of 5- ; 6-hydroxy-fluvastatin as well as the 4,5pentanoic acid derivative, the threo-isomer ; the trans-lactone of fluvastatin were detected in plasma.
- des-isopropyl-dihydro-fluvastatin-tetranor [cytosol] <=> des-isopropyl-dihydro-fluvastatin-tetranor [extracellular space]. exit of des-isopropyl-dihydro-fluvastatin-tetranor into hepatic vein for excretion in urine, no gene assigned. Minor amounts of the conjugates of 5- ; 6-hydroxy-fluvastatin as well as the 4,5pentanoic acid derivative, the threo-isomer ; the trans-lactone of fluvastatin were detected in plasma.
- H2O [cytosol] + ATP [cytosol] + glucuronide-conjugate of 3-methoxy-acetaminophen [cytosol] => H+ [cytosol] + ADP [cytosol] + Orthophosphate [cytosol] + glucuronide-conjugate of 3-methoxy-acetaminophen [extracellular space]. efflux of glucuronide-conjugate of 3-methoxy-acetaminophen into hepatic vein, no gene assigned. The urinary metabolites after a therapeutic dose of paracetamol were identified as free paracetamol, paracetamol sulphate, 3-hydroxy-paracetamol-3-sulphate, 3-methoxy-paracetamol sulphate, paracetamol glucuronide, 3-methoxy-paracetamol glucuronide, paracetamol 3-cysteine conjugate ; paracetamol 3-mercapturate.
- H2O [cytosol] + ATP [cytosol] + glucuronide-thiomethyl-acetaminophen conjugate [cytosol] => H+ [cytosol] + ADP [cytosol] + Orthophosphate [cytosol] + glucuronide-thiomethyl-acetaminophen conjugate [extracellular space]. efflux of glucuronide-thiomethyl-acetaminophen conjugate into hepatic vein, no gene assigned. The urinary metabolites after a therapeutic dose of paracetamol were identified as free paracetamol, paracetamol sulphate, 3-hydroxy-paracetamol-3-sulphate, 3-methoxy-paracetamol sulphate, paracetamol glucuronide, 3-methoxy-paracetamol glucuronide, paracetamol 3-cysteine conjugate ; paracetamol 3-mercapturate.
- Urate [cytosol] + ibuprofen-R [extracellular space] <=> Urate [extracellular space] + ibuprofen-R [cytosol]. uptake of ibuprofen-R into hepatocytes, no gene assigned. PMID 18309312, 10462545, 12883891. precise transporter has not been identified for heptic uptake. In rats sodium independant uptake is seen. In humans OATP1B1 ; OATP1B3 do not mediate ibuprofen uptake, however, these NSAIDs may influence allosterically the uptake of antibiotics ; statins. OAT1 transporter mediates ibuprofen uptake at the basolateral surface in renal epithelial cells (PMID: 18309312), dectected weakly in liver as well (PMID: 10462545). OAT1 transporter is an antiporter mediating uptake of organic anion (drugs) ; efflux of dicarboxylate ion (uric acid) (PMID: 12883891).
- ATP + CoA + ibuprofen-R => AMP + Diphosphate + ibuprofen-CoA-R form in the cytosol. thioesterification of ibuprofen_R in hepatocytes (EC 6.2.1.3), encoded by ACSL1. Chiral inversion of ibuprofen from R to S form involves conversion to CoA form, followed by its hydrolysis.
- ibuprofen-CoA-R form <=> ibuprofen-CoA-S form in the cytosol. chiral conversion of R to S form of iburpofen in hepatocytes (EC 5.1.99.4), encoded by AMACR. Chiral inversion of ibuprofen from R to S form involves conversion to CoA form, followed by its hydrolysis.
- H2O + ibuprofen-CoA-S form => H+ + CoA + ibuprofen-S in the cytosol. hydrolysis of ibuprofen-CoA in hepatocytes (EC 3.1.2.2, 3.1.2.27), encoded by (ACOT8) or (ACOT2) or (ACOT4) or (ACOT11). Chiral inversion of ibuprofen from R to S form involves conversion to CoA form, followed by its hydrolysis.
- H2O [cytosol] + ATP [cytosol] + ibuprofen-S [cytosol] => H+ [cytosol] + ADP [cytosol] + Orthophosphate [cytosol] + ibuprofen-S [extracellular space]. biliary excretion of ibuprofen from hepatocytes, no gene assigned. PMID 20032540, 2300543. Biliary excretion is a major mode of elimination of ibuprofen ; its metabolites in rats (Dietzel et al., 1990) but excretion by this route in humans is much more limited, ; less than 1 per cent of a dose of ibuprofen is excreted in bile in humans (Schneider et al., 1990). Therefore, this neither represents a major route of excretion of ibuprofen nor, if inhibited, is it likely to contribute to the toxicity of ibuprofen. Usually, ABC associated transporters function at the canalicular surface of hepatocytes. MRP4 has been found to be inhibited by ibuprofen (PMID: 20032540). Upon infusion of bil
- Urate [cytosol] + ibuprofen-S [extracellular space] <=> Urate [extracellular space] + ibuprofen-S [cytosol]. uptake of ibuprofen-S into hepatocytes, no gene assigned. PMID 18309312, 10462545, 12883891. precise transporter has not been identified for heptic uptake. In rats sodium independant uptake is seen. In humans OATP1B1 ; OATP1B3 do not mediate ibuprofen uptake, however, these NSAIDs may influence allosterically the uptake of antibiotics ; statins. OAT1 transporter mediates ibuprofen uptake at the basolateral surface in renal epithelial cells (PMID: 18309312), dectected weakly in liver as well (PMID: 10462545). OAT1 transporter is an antiporter mediating uptake of organic anion (drugs) ; efflux of dicarboxylate ion (uric acid) (PMID: 12883891).
- ibuprofen-S [extracellular space] <=> ibuprofen-S [cytosol]. passive diffusion of ibuprofen_S, no gene assigned. PMID 20726987. diffusion of R-ibuprofen into the enterocytes. In rat jejunum, SLC16A1 & hPEPT1 transporters (PMID: 20726987).
- ibuprofen-S [cytosol] <=> ibuprofen-S [endoplasmic reticulum]. IBUP Sitr, no gene assigned.
- Uridine-5'-Diphosphate-Glucuronate + ibuprofen-S => Uridine Diphosphate + ibuprofen acyl glucuronide in the endoplasmic reticulum. glucuronidation of ibuprofen in hepatocytes (EC 2.4.1.17), encoded by (UGT1A9) or (UGT1A3) or (UGT2B7). PMID 21862693. one of the most important phase 2 drug emtabolic reaction, that is used in easy excretion of the drug. Liver is the most important site for ibuproen glucurnidation. Additionally, ibuprofen-S & R forms can aslo be metabolized to acyl glucosides, however, the exact fate of these is unknown (PMID: 21862693).
- ibuprofen acyl glucuronide [endoplasmic reticulum] <=> ibuprofen acyl glucuronide [cytosol]. IBUPGLUCitr, no gene assigned.
- ibuprofen acyl glucuronide [extracellular space] <=> ibuprofen acyl glucuronide [cytosol]. uptake of ibuprofen acyl glucuronide into hepatocytes, no gene assigned. no evidence foudn for this transport reaction.
- H2O [cytosol] + ATP [cytosol] + ibuprofen acyl glucuronide [cytosol] => H+ [cytosol] + ADP [cytosol] + Orthophosphate [cytosol] + ibuprofen acyl glucuronide [extracellular space]. release of iboprofen acyl glucuronides into the portal blood, no gene assigned. glucuronides usually exit via ABC transporters located at the basolateral surface of enterocytes. MRP3 has been shown to transport glucuronides for paracetamol. However, for ibuprofen the enzyme is not known.
- Oxygen + H+ + NADPH + ibuprofen-S => H2O + NADP+ + 1-hydroxy S-ibuprofen in the endoplasmic reticulum. oxidation of S-ibuprofen to 1-hydroxy ibuprofen (EC 1.14.13.-), encoded by CYP2C9. The urinary excretion of these two latter metabolites (i.e., 2-hydroxy-ibuprofen & carboxy-ibuprofen) together with ibuprofen, both free ; conjugated with glucuronic acid, accounts for between 74 ; 86% of an oral dose following the administration of the racemate to man. Other monir metabolites extracted in urine are 1-hydroxy-ibuprofen ; 3-hydroxyibuprofen.
- Uridine-5'-Diphosphate-Glucuronate + 1-hydroxy S-ibuprofen => Uridine Diphosphate + 1-hydroxy S-ibuprofen-glucuronide in the endoplasmic reticulum. glucuronidation of 1-hydroxy ibuprofen (EC 2.4.1.17), encoded by (UGT1A9) or (UGT1A3) or (UGT2B7). The results demonstrate that the stereoselectivity in glucuronidation. S-(+)-Ibuprofen was preferentially conjugated. Following oral administration of ibuprofen, approximately 80% of the dose is recovered in urine as the hydroxy ; carboxy metabolites, respectively, as a mixture of conjugated ; unconjugated forms.
- 1-hydroxy S-ibuprofen-glucuronide [endoplasmic reticulum] <=> 1-hydroxy S-ibuprofen-glucuronide [cytosol]. 1HIBUPGLUitr, no gene assigned.
- 1-hydroxy S-ibuprofen-glucuronide [cytosol] <=> 1-hydroxy S-ibuprofen-glucuronide [extracellular space]. release of 1-hydroxy S-ibuprofen-glucuronide into hepatic vein, no gene assigned. In 3 patients with rheumatoid arthritis receiving ibuprofen 600mg  daily for 5 weeks, 44% of the dose was excreted in urine within 24 hours; 8% was excreted as hydroxy buprofen ; 28% as carboxy ibuprofen. In 3 males given an oral dose of ibuprofen 200mg, 25% of the dose was excreted as hydroxy ibuprofen (free ; conjugated), 34% as carboxy ibuprofen (free ; conjugated) ; no unchanged ibuprofen could be detected.
- 1-hydroxy S-ibuprofen [endoplasmic reticulum] <=> 1-hydroxy S-ibuprofen [cytosol]. 1HIBUP Sitr, no gene assigned.
- 1-hydroxy S-ibuprofen [cytosol] <=> 1-hydroxy S-ibuprofen [extracellular space]. release of 1-hydroxy-ibuprofen into hepatic vein, no gene assigned. In 3 patients with rheumatoid arthritis receiving ibuprofen 600mg  daily for 5 weeks, 44% of the dose was excreted in urine within 24 hours; 8% was excreted as hydroxy buprofen ; 28% as carboxy ibuprofen. In 3 males given an oral dose of ibuprofen 200mg, 25% of the dose was excreted as hydroxy ibuprofen (free ; conjugated), 34% as carboxy ibuprofen (free ; conjugated) ; no unchanged ibuprofen could be detected.
- Oxygen + H+ + NADPH + ibuprofen-S => H2O + NADP+ + 2-hydroxy-S-ibuprofen in the endoplasmic reticulum. oxidation of S-ibuprofen to 2-hydroxy-ibuprofen in heaptocytes (EC 1.14.13.-, 1.14.14.1), encoded by (CYP2C19) or (CYP2C8) or (CYP2C9) or (CYP3A4). PMID 9296349, 18787056. oxidation of ibuprofen is the major biochemical transformation. Ibuprofen-S prior to metabolism, inhibits cyclooxygenase, ; hence prostagladin synthase (PMID: 9296349). Administration  of the  individual  enantiomers  has  revealed  that  approximately 60%  of a  dose  of  R-ibuprofen  is  inverted  to  S-ibuprofen  in humans  by  virtue  of  its  capability  to  form  a  coenzyme  A conjugate;  there  is  no  significant  S-  to  R-ibuprofen  inversion.  Conjugation  of  ibuprofen  with  glucuronic acid  exhibits  a  significant degree  of  enantioselectivity  in favor  of  S-ibuprofen  but  
- Uridine-5'-Diphosphate-Glucuronate + 2-hydroxy-S-ibuprofen => Uridine Diphosphate + 2-hydroxy S-ibuprofen-glucuronide in the endoplasmic reticulum. glucuronidation of S-2-hydroxy ibuprofen (EC 2.4.1.17), encoded by (UGT1A9) or (UGT1A3) or (UGT2B7). The results demonstrate that the stereoselectivity in glucuronidation. S-(+)-Ibuprofen was preferentially conjugated. Following oral administration of ibuprofen, approximately 80% of the dose is recovered in urine as the hydroxy ; carboxy metabolites, respectively, as a mixture of conjugated ; unconjugated forms.
- 2-hydroxy S-ibuprofen-glucuronide [endoplasmic reticulum] <=> 2-hydroxy S-ibuprofen-glucuronide [cytosol]. 2HIBUPGLUC Sitr, no gene assigned.
- 2-hydroxy S-ibuprofen-glucuronide [cytosol] <=> 2-hydroxy S-ibuprofen-glucuronide [extracellular space]. release of 2-hydroxy S-ibuprofen-glucuronide into hepatic vein, no gene assigned. In 3 patients with rheumatoid arthritis receiving ibuprofen 600mg  daily for 5 weeks, 44% of the dose was excreted in urine within 24 hours; 8% was excreted as hydroxy buprofen ; 28% as carboxy ibuprofen. In 3 males given an oral dose of ibuprofen 200mg, 25% of the dose was excreted as hydroxy ibuprofen (free ; conjugated), 34% as carboxy ibuprofen (free ; conjugated) ; no unchanged ibuprofen could be detected.
- 2-hydroxy-S-ibuprofen [endoplasmic reticulum] <=> 2-hydroxy-S-ibuprofen [cytosol]. 2HIBUP Sitr, no gene assigned.
- 2-hydroxy-S-ibuprofen [cytosol] <=> 2-hydroxy-S-ibuprofen [extracellular space]. release of S-2-hydroxy-ibuprofen into hepatic vein, no gene assigned. In 3 patients with rheumatoid arthritis receiving ibuprofen 600mg  daily for 5 weeks, 44% of the dose was excreted in urine within 24 hours; 8% was excreted as hydroxy buprofen ; 28% as carboxy ibuprofen. In 3 males given an oral dose of ibuprofen 200mg, 25% of the dose was excreted as hydroxy ibuprofen (free ; conjugated), 34% as carboxy ibuprofen (free ; conjugated) ; no unchanged ibuprofen could be detected.
- Oxygen + H+ + NADPH + ibuprofen-S => H2O + NADP+ + 3-hydroxy S-ibuprofen in the endoplasmic reticulum. oxidation of S-ibuprofen to 3-hydroxy-ibuprofen in heaptocytes (EC 1.14.13.-, 1.14.14.1), encoded by (CYP2C19) or (CYP2C8) or (CYP2C9) or (CYP3A4). PMID 18787056. Taken  together  these  data suggest  that  the  3-hydroxylations  of  ibuprofen  are  almost exclusively  CYP2C9  mediated,  whereas  the  2-hydroxylations  depend  on  other  CYPs,  such  as  CYP2C8.  This conclusion  is  consistent  with  the  high  correlation  between the  3-hydroxylations  but  not  between  the  3-  ;  2- hydroxylations. Collectively, the P450 reaction phenotype data described herein indicated that the respective contributions of  CYP2C9, CYP2C8, CYP3A4 ; CYP2C19 in HLM are ~80%, ~14%, 11%, ; ~5% (3-hydroxylation of (S)-(+)-IBU) (PMID: 18787056).